652.6 (emmamglass/ProbioticsAndWomensHealth): genome-scale metabolic model of Aeromonas schubertii
File 652.6.sbml in the GitHub repository emmamglass/ProbioticsAndWomensHealth.

The model has 1366 reactions, 1404 metabolites and 1297 genes. Metabolites by compartment: cytosol 1363, extracellular 41.
The model file names no subsystems; reactions are grouped by the subsystem or pathway that their identifiers have in BiGG, VMH, KEGG or MetaCyc, so a group may be only a fragment of its pathway.

Subsystems (reactions, genes):
- Reactions with no subsystem: 100, 205
- Purine metabolism: 91, 136
- Pyrimidine metabolism: 78, 76
- Arginine and proline metabolism: 42, 57
- Exchange and demand reactions: 42, 0
- Transport: 36, 0
- Glycolysis / Gluconeogenesis: 35, 59
- Fatty acid biosynthesis: 33, 38
- Cysteine and methionine metabolism: 32, 36
- Ubiquinone and other terpenoid-quinone biosynthesis: 32, 42
- Porphyrin and chlorophyll metabolism: 31, 42
- Glycine, serine and threonine metabolism: 28, 40
- Alanine, aspartate and glutamate metabolism: 25, 34
- Glycerophospholipid metabolism: 24, 27
- Valine, leucine and isoleucine degradation: 22, 22
- Pentose phosphate pathway: 21, 27
- Lipopolysaccharide biosynthesis: 21, 25
- Phenylalanine metabolism: 20, 29
- Metabolism of xenobiotics by cytochrome P450: 20, 8
- Galactose metabolism: 20, 17
- Amino sugar and nucleotide sugar metabolism: 19, 24
- Phenylalanine, tyrosine and tryptophan biosynthesis: 19, 33
- Fatty acid elongation: 18, 7
- Valine, leucine and isoleucine biosynthesis: 18, 17
- Starch and sucrose metabolism: 17, 24
- Nicotinate and nicotinamide metabolism: 17, 36
- Histidine metabolism: 16, 18
- Folate biosynthesis: 16, 22
- One carbon pool by folate: 15, 16
- Drug metabolism - other enzymes: 15, 16
- Vitamin B6 metabolism: 15, 13
- Pantothenate and CoA biosynthesis: 15, 22
- Pyruvate metabolism: 14, 26
- Citrate cycle (TCA cycle): 13, 23
- Propanoate metabolism: 13, 18
- Fatty Acid Degradation: 12, 18
- Lysine biosynthesis: 11, 18
- Riboflavin metabolism: 11, 16
- Terpenoid backbone biosynthesis: 11, 10
- Glutathione metabolism: 11, 16
- Benzoate degradation: 10, 15
- Tryptophan metabolism: 10, 9
- Chlorocyclohexane and chlorobenzene degradation: 10, 4
- beta-Alanine metabolism: 9, 12
- Limonene and pinene degradation: 9, 11
- Sulfur metabolism: 9, 13
- Nitrogen metabolism: 9, 27
- Selenocompound metabolism: 9, 25
- Glyoxylate and dicarboxylate metabolism: 9, 23
- Methane metabolism: 9, 17
- Glycerolipid metabolism: 9, 13
- Thiamine metabolism: 8, 9
- Fructose and mannose metabolism: 8, 13
- Aminobenzoate degradation: 7, 9
- Chloroalkane and chloroalkene degradation: 7, 9
- Biotin metabolism: 7, 7
- Fluorobenzoate degradation: 7, 2
- Tyrosine metabolism: 6, 11
- Peptidoglycan biosynthesis: 6, 10
- Streptomycin biosynthesis: 6, 12
- Toluene degradation: 6, 3
- Xylene degradation: 6, 3
- Glucosinolate biosynthesis: 6, 1
- Taurine and hypotaurine metabolism: 5, 6
- Geraniol degradation: 5, 6
- Cyanoamino acid metabolism: 5, 4
- Lysine degradation: 5, 5
- Carotenoid biosynthesis: 5, 1
- Drug metabolism - cytochrome P450: 4, 8
- D-Glutamine and D-glutamate metabolism: 4, 6
- Butanoate metabolism: 4, 4
- Inositol phosphate metabolism: 4, 6
- Phenylpropanoid biosynthesis: 4, 4
- Steroid biosynthesis: 4, 1
- alpha-Linolenic acid metabolism: 3, 2
- Biosynthesis of unsaturated fatty acids: 3, 13
- Styrene degradation: 3, 5
- D-Alanine metabolism: 3, 5
- fatty acid beta-oxidation II (peroxisome): 3, 4
- Ether lipid metabolism: 3, 2
- Carbon fixation in photosynthetic organisms: 3, 3
- C5-Branched dibasic acid metabolism: 3, 3
- Sphingolipid metabolism: 3, 6
- Nitrotoluene degradation: 3, 4
- Monoterpenoid biosynthesis: 3, 1
- Butirosin and neomycin biosynthesis: 2, 3
- molybdenum cofactor biosynthesis: 2, 13
- Biosynthesis of ansamycins: 2, 2
- Naphthalene degradation: 2, 5
- Biosynthesis of siderophore group nonribosomal peptides: 2, 2
- Sesquiterpenoid and triterpenoid biosynthesis: 2, 1
- Penicillin and cephalosporin biosynthesis: 2, 2
- D-Arginine and D-ornithine metabolism: 2, 1
- Pentose and glucuronate interconversions: 2, 2
- Arachidonic acid metabolism: 2, 2
- Ascorbate and aldarate metabolism: 2, 5
- Ethylbenzene degradation: 1, 2
- Caprolactam degradation: 1, 5
- superpathway of cytosolic glycolysis (plants), pyruvate dehydrogenase and TCA cycle: 1, 4
- Carbon fixation pathways in prokaryotes: 1, 1
- Retinol metabolism: 1, 3
- pyruvate fermentation to acetate and lactate I: 1, 7
- glycerol degradation V: 1, 5
- unsaturated, even numbered fatty acid beta-oxidation: 1, 2
- enterobacterial common antigen biosynthesis: 1, 3
- superpathway of seleno-compound metabolism: 1, 3
- cyanate degradation: 1, 7
- S-methyl-5'-thioadenosine degradation III: 1, 1
- Biosynthesis of type II polyketide products: 1, 1
- Polyketide sugar unit biosynthesis: 1, 1
- Clavulanic acid biosynthesis: 1, 1
- Kdo transfer to lipid IVA III (Chlamydia): 1, 3
- Steroid hormone biosynthesis: 1, 2
- ribose phosphorylation: 1, 1
- Puromycin biosynthesis: 1, 1
- Glycosphingolipid biosynthesis - ganglio series: 1, 2
- Lipoic acid metabolism: 1, 1
- N-Glycan biosynthesis: 1, 1
- beta-alanine biosynthesis II: 1, 2
- Synthesis and degradation of ketone bodies: 1, 1
- superpathway of (Kdo)2-lipid A biosynthesis: 1, 1
- trehalose degradation I (low osmolarity): 1, 1
- lactose degradation II: 1, 2
- citrate lyase activation: 1, 1
- L-leucine degradation I: 1, 0
- iron reduction and absorption: 1, 0
- L-lysine biosynthesis I: 1, 0

Biomass reaction Biomass Reaction: 0.4 Protein biosynthesis + 0.15 RNA transcription + 0.05 DNA replication + 0.05 Lipid + 0.2 Cofactor Pool + 20 H2O + 20 ATP => Biomass + 20 ADP + 20 Phosphate